blankName (saracardoso/Metabolic_Models): Biopterin metabolism
Organism: Homo sapiens
27 reactions and 12 genes.

- GTP + H2O -> 6-[(1S,2R)-1,2-dihydroxy-3-triphosphooxypropyl]-7,8-dihydropterin + formate + H+ in the cytosol. MAR04160 (EC 3.5.4.16), encoded by GCH1. PMID 10727395.
- 6-[(1S,2R)-1,2-dihydroxy-3-triphosphooxypropyl]-7,8-dihydropterin -> 6-pyruvoyltetrahydropterin + triphosphate in the cytosol. MAR04163 (EC 4.2.3.12), encoded by PTS. PMID 7493990.
- 6-pyruvoyltetrahydropterin + 2 H+ + 2 NADPH <-> 2 NADP+ + tetrahydrobiopterin in the cytosol. MAR04165 (EC 1.1.1.153), encoded by SPR.
- dihydrobiopterin + H+ + NADPH <-> NADP+ + tetrahydrobiopterin in the cytosol. MAR04523 (EC 1.5.1.34), encoded by QDPR. PMID 7317032.
- O2 + tetrahydrobiopterin + tryptophan -> 5-hydroxy-L-tryptophan + dihydrobiopterin + H2O in the cytosol. L-Tryptophan, Tetrahydrobiopterin:Oxygen Oxidoreductase (5-Hydroxylating) (EC 1.14.16.4), encoded by TPH1 or TPH2. Closed in the default model.
- 5-methyl-THF + dihydrobiopterin -> 5,10-methylene-THF + H+ + tetrahydrobiopterin in the cytosol. MAR08740, no gene assigned. Closed in the default model.
- 6-pyruvoyltetrahydropterin + H+ + NADPH -> 6-lactoyl-5,6,7,8-tetrahydropterin + NADP+ in the cytosol. MAR04166 (EC 1.1.1.153, 1.1.1.220), encoded by SPR. PMID 1883349, 2511841.
- 6-lactoyl-5,6,7,8-tetrahydropterin + H+ + NADPH -> NADP+ + tetrahydrobiopterin in the cytosol. MAR04167 (EC 1.1.1.153), encoded by SPR. PMID 1883349.
- 6-[(1S,2R)-1,2-dihydroxy-3-triphosphooxypropyl]-7,8-dihydropterin + 3 H2O -> dihydroneopterin + 2 H+ + 3 Pi in the cytosol. MAR04816 (EC 3.1.3.1), encoded by ALPL or ALPP or ALPG or ALPI. PMID 1730777. Closed in the default model.
- 2,5-diaminopyrimidine nucleoside triphosphate + formate + H+ -> formamidopyrimidine nucleoside triphosphate + H2O in the cytosol. MAR04833 (EC 3.5.4.16), encoded by GCH1. PMID 10727395. Closed in the default model.
- GTP + H2O -> 6-[(1S,2R)-1,2-dihydroxy-3-triphosphooxypropyl]-7,8-dihydropterin + formate + H+ in the nucleus. MAR04162 (EC 3.5.4.16), encoded by GCH1. PMID 10727395.
- 6-[(1S,2R)-1,2-dihydroxy-3-triphosphooxypropyl]-7,8-dihydropterin -> 6-pyruvoyltetrahydropterin + triphosphate in the nucleus. MAR08738 (EC 4.2.3.12), encoded by PTS.
- 6-pyruvoyltetrahydropterin + 2 H+ + 2 NADPH -> 2 NADP+ + tetrahydrobiopterin in the nucleus. MAR08739 (EC 1.1.1.153), encoded by SPR.
- 2,5-diaminopyrimidine nucleoside triphosphate + formate + H+ -> formamidopyrimidine nucleoside triphosphate + H2O in the nucleus. MAR04834 (EC 3.5.4.16), encoded by GCH1. PMID 10727395. Closed in the default model.
- GTP + H2O -> formamidopyrimidine nucleoside triphosphate in the cytosol. MAR04169 (EC 3.5.4.16), encoded by GCH1. PMID 10727395. Closed in the default model.
- GTP + H2O -> formamidopyrimidine nucleoside triphosphate in the nucleus. MAR04170 (EC 3.5.4.16), encoded by GCH1. PMID 10727395. Closed in the default model.
- 4alpha-hydroxytetrahydrobiopterin <-> H2O + O2-4a-cyclic-tetrahydrobiopterin in the cytosol. MAR04539 (EC 4.2.1.96), encoded by PCBD2 or PCBD1. PMID 10727395, 8921004, 10727395, 10727395, 10727395.
- O2-4a-cyclic-tetrahydrobiopterin <-> quinonoid dihydrobiopterin in the cytosol. MAR04541 (EC 4.2.1.96), encoded by PCBD2 or PCBD1.
- 4alpha-hydroxytetrahydrobiopterin <-> H2O + quinonoid dihydrobiopterin in the cytosol. MAR04543 (EC 4.2.1.96), encoded by PCBD2 or PCBD1. PMID 1988938, 1355046, 10727395.
- 4alpha-hydroxytetrahydrobiopterin <-> H2O + O2-4a-cyclic-tetrahydrobiopterin in the nucleus. MAR04540 (EC 4.2.1.96), encoded by PCBD2 or PCBD1. PMID 10727395, 8921004, 10727395, 10727395, 10727395.
- O2-4a-cyclic-tetrahydrobiopterin <-> quinonoid dihydrobiopterin in the nucleus. MAR04542 (EC 4.2.1.96), encoded by PCBD2 or PCBD1. PMID 8921004.
- 4alpha-hydroxytetrahydrobiopterin <-> H2O + quinonoid dihydrobiopterin in the nucleus. MAR04544 (EC 4.2.1.96), encoded by PCBD2 or PCBD1. PMID 1988938, 1355046, 10727395.
- 2,5-diamino-6-(5-triphosphoryl-3,4-trihydroxy-2-oxopentyl)-amino-4-oxopyrimidine -> 6-[(1S,2R)-1,2-dihydroxy-3-triphosphooxypropyl]-7,8-dihydropterin + H2O in the cytosol. MAR04817 (EC 3.5.4.16), encoded by GCH1. PMID 10727395. Closed in the default model.
- 2,5-diamino-6-(5-triphosphoryl-3,4-trihydroxy-2-oxopentyl)-amino-4-oxopyrimidine -> 6-[(1S,2R)-1,2-dihydroxy-3-triphosphooxypropyl]-7,8-dihydropterin + H2O in the nucleus. MAR04818 (EC 3.5.4.16), encoded by GCH1. PMID 10727395. Closed in the default model.
- 2,5-diamino-6-(5-triphosphoryl-3,4-trihydroxy-2-oxopentyl)-amino-4-oxopyrimidine -> 2,5-diaminopyrimidine nucleoside triphosphate in the cytosol. MAR04835 (EC 3.5.4.16), encoded by GCH1. PMID 10727395. Closed in the default model.
- 2,5-diamino-6-(5-triphosphoryl-3,4-trihydroxy-2-oxopentyl)-amino-4-oxopyrimidine -> 2,5-diaminopyrimidine nucleoside triphosphate in the nucleus. MAR04836 (EC 3.5.4.16), encoded by GCH1. PMID 10727395. Closed in the default model.
- 4alpha-hydroxytetrahydrobiopterin -> dihydrobiopterin + H2O in the cytosol. MAR08538 (EC 4.2.1.96), encoded by PCBD2 or PCBD1.

Genes: GCH1, PTS, SPR, QDPR, PCBD2, PCBD1, ALPL, ALPP, ALPG, ALPI, TPH1, TPH2